A KEGG organism pathway
Organism: Salmonella enterica subsp. enterica serovar Tennessee (Prokaryotes > Bacteria > Enterobacteria > Salmonella)
Projected from a reference pathway through KEGG orthologs, so not all of it need apply to this organism.

Genes
* SEET0819_16085: DNA polymerase III subunit theta [K02345; EC 2.7.7.7]
* SEET0819_08250: DNA polymerase III subunit epsilon [K02342; EC 2.7.7.7]
* dnaE (SEET0819_08085): DNA polymerase III subunit alpha [K02337; EC 2.7.7.7]
* SEET0819_09375: DNA polymerase III subunits gamma and tau [K02343; EC 2.7.7.7]
* SEET0819_12650: DNA polymerase III subunit delta' [K02341; EC 2.7.7.7]
* holA (SEET0819_10200): DNA polymerase III subunit delta [K02340; EC 2.7.7.7]
* SEET0819_06695: DNA polymerase III subunit psi [K02344; EC 2.7.7.7]
* SEET0819_06250: DNA polymerase III subunit chi [K02339; EC 2.7.7.7]
* SEET0819_03030: DNA polymerase III subunit beta [K02338; EC 2.7.7.7]
* SEET0819_05045: DNA helicase [K02314; EC 5.6.2.3]
* dnaG (SEET0819_23060): DNA primase [K02316; EC 2.7.7.101]
* SEET0819_05090: single-stranded DNA-binding protein [K03111]
* SEET0819_22095: single-stranded DNA-binding protein [K03111]
* SEET0819_08245: ribonuclease H [K03469; EC 3.1.26.4]
* rnhB (SEET0819_08080): ribonuclease HII [K03470; EC 3.1.26.4]
* SEET0819_03830: DNA polymerase I [K02335; EC 2.7.7.7]
* ligB (SEET0819_02490): NAD-dependent DNA ligase LigB [K01972; EC 6.5.1.2]
* ligA (SEET0819_19585): NAD-dependent DNA ligase LigA [K01972; EC 6.5.1.2]

Name of this pathway: DNA replication - Salmonella enterica subsp. enterica serovar Tennessee
KEGG pathway senc03030
Class: Genetic Information Processing > Replication and repair

A complex network of interacting proteins and enzymes is required for DNA replication. Generally, DNA replication follows a multistep enzymatic pathway. At the DNA replication fork, a DNA helicase (DnaB or MCM complex) precedes the DNA synthetic machinery and unwinds the duplex parental DNA in cooperation with the SSB or RPA. On the leading strand, replication occurs continuously in a 5 to 3 direction, whereas on the lagging strand, DNA replication occurs discontinuously by synthesis and joining of short Okazaki fragments. In prokaryotes, the leading strand replication apparatus consists of a DNA polymerase (pol III core), a sliding clamp (beta), and a clamp loader (gamma delta complex). The DNA primase (DnaG) is needed to form RNA primers. Normally, during replication of the lagging-strand DNA template, an RNA primer is removed either by an RNase H or by the 5 to 3 exonuclease activity of DNA pol I, and the DNA ligase joins the Okazaki fragments. In eukaryotes, three DNA polymerases (alpha, delta, and epsilon) have been identified. DNA primase forms a permanent complex with DNA polymerase alpha. PCNA and RFC function as a clamp and a clamp loader. FEN 1 and RNase H1 remove the RNA from the Okazaki fragments and DNA ligase I joins the DNA.
